Histidine Degradation in Streptococcus pyogenes MGAS6180
Subsystem of Streptococcus_pyogenes_MGAS6180_SEED_model (yw595/SEED), a genome-scale metabolic model of Streptococcus pyogenes MGAS6180. It holds 5 reactions and 5 genes.
The model file names no subsystems; reactions are grouped by the subsystem or pathway that their identifiers have in BiGG, VMH, KEGG or MetaCyc, so a group may be only a fragment of its pathway.

1. 5-Formiminotetrahydrofolate:L-glutamate N-formiminotransferase (rxn01641), EC 2.1.2.5
   L-Glutamate + 5-Formiminotetrahydrofolate <=> Tetrahydrofolate + N-Formimino-L-glutamate  (cytosol)
   Genes: peg.675

2. L-Histidine ammonia-lyase (rxn00867), EC 4.3.1.3
   L-Histidine => NH3 + Urocanate  (cytosol)
   Genes: peg.680

3. 4,5-Dihydro-4-oxo-5-imidazolepropanoate hydro-lyase (rxn02085), EC 4.2.1.49
   4-Imidazolone-5-propanoate <=> H2O + Urocanate  (cytosol)
   Genes: peg.674

4. N-Formimino-L-glutamate formiminohydrolase (rxn01639), EC 3.5.3.8
   L-Glutamate + Formamide => H2O + N-Formimino-L-glutamate  (cytosol)
   Genes: peg.681

5. 4-imidazolone-5-propanoate amidohydrolase (rxn01642), EC 3.5.2.7
   H2O + 4-Imidazolone-5-propanoate => N-Formimino-L-glutamate  (cytosol)
   Genes: peg.673

Genes: peg.675, peg.680, peg.681, peg.673, peg.674